Nucleotide Salvage Pathway in an organism or community that the file does not name
Subsystem of SRR9205698.asm1 (Gibbons-Lab/2021_microbiome_course_data), a genome-scale metabolic model of an organism or community that the file does not name. It holds 103 reactions and 45 genes.
The model file names no subsystems; reactions are grouped by the subsystem or pathway that their identifiers have in BiGG, VMH, KEGG or MetaCyc, so a group may be only a fragment of its pathway.

reaction | equation | compartment | EC | gene rule | PMID
3NTD2pp: 3'-nucleotidase (UMP) (periplasm) | 3 UMP + H2O => Phosphate + Uridine | periplasm | 3.1.3.6 | k141_43_4 | -
3NTD4pp: 3'-nucleotidase (CMP) (periplasm) | 3 CMP + H2O => Cytidine + Phosphate | periplasm | 3.1.3.6 | k141_37_168 or k141_43_4 | -
3NTD7pp: 3'-nucleotidase (AMP) (periplasm) | 3 AMP + H2O => Adenosine + Phosphate | periplasm | 3.1.3.6 | k141_37_168 or k141_43_4 | -
3NTD9pp: 3'-nucleotidase (GMP) (periplasm) | Guanosine 3 phosphate + H2O => Guanosine + Phosphate | periplasm | 3.1.3.6 | k141_43_4 | -
ADK1: Adenylate kinase | AMP + ATP <=> 2 ADP | cytosol | 2.7.4.3 | k141_32_206 | -
ADK3: Adentylate kinase (GTP) | AMP + GTP <=> ADP + GDP | cytosol | 2.7.4.10, 2.7.4.4 | k141_28_161 or k141_32_206 | -
ADPRDP: ADPribose diphosphatase | ADPribose + H2O => AMP + 2 H+ + Alpha-D-Ribose 5-phosphate | cytosol | 3.6.1.13 | k141_57_16 or k141_60_2 | -
AP4AS: Ap4A synthetase | 2 ATP + H+ => P1,P4-Bis(5'-adenosyl) tetraphosphate + Diphosphate | cytosol | 2.7.7 | k141_37_71 | -
AP4AH: Ap4A hydrolase | P1,P4-Bis(5'-adenosyl) tetraphosphate + H2O => 2 ADP + 2 H+ | cytosol | 3.6.1.41 | - | -
ATPHs: ATP amine hydrolysis (spontaneous) | ATP + H2O + H+ => ITP + Ammonium | cytosol | 3.5.4.17, 3.5.4.18 | none (spontaneous) | -
ADK4: Adentylate kinase (ITP) | AMP + ITP <=> ADP + IDP | cytosol | - | k141_32_206 | -
NTP10: Nucleoside-triphosphatase (ITP) | H2O + ITP => H+ + IDP + Phosphate | cytosol | 3.6.1.5 | k141_64_15 | -
NTPP9: Nucleoside triphosphate pyrophosphorylase (itp) | H2O + ITP => H+ + IMP + Diphosphate | cytosol | 3.6.1.-, 3.6.1.8, 3.6.1.9 | k141_28_63 or k141_37_366 | -
NTD11: 5'-nucleotidase (IMP) | H2O + IMP => Inosine + Phosphate | cytosol | 3.1.3.5, 3.1.3.99 | k141_37_168 | -
PUNP5: Purine-nucleoside phosphorylase (Inosine) | Inosine + Phosphate <=> Hypoxanthine + Alpha-D-Ribose 1-phosphate | cytosol | 2.4.2.1, 2.4.2.15 | k141_28_23 or k141_42_68 | -
HXPRT: Hypoxanthine phosphoribosyltransferase (Hypoxanthine) | Hypoxanthine + 5-Phospho-alpha-D-ribose 1-diphosphate => IMP + Diphosphate | cytosol | 2.4.2.8 | k141_14_52 | -
PUNP6: Purine-nucleoside phosphorylase (Deoxyinosine) | Deoxyinosine + Phosphate <=> 2-Deoxy-D-ribose 1-phosphate + Hypoxanthine | cytosol | 2.4.2.1, 2.4.2.4 | k141_28_23 or k141_42_68 | -
DURIPP: Deoxyuridine phosphorylase | Deoxyuridine + Phosphate <=> 2-Deoxy-D-ribose 1-phosphate + Uracil | cytosol | 2.4.2.1, 2.4.2.2, 2.4.2.3, 2.4.2.4 | k141_28_23 or k141_42_68 | -
PUNP2: Purine-nucleoside phosphorylase (Deoxyadenosine) | Deoxyadenosine + Phosphate <=> 2-Deoxy-D-ribose 1-phosphate + Adenine | cytosol | 2.4.2.1 | k141_28_23 or k141_42_68 | -
PUNP4: Purine-nucleoside phosphorylase (Deoxyguanosine) | Deoxyguanosine + Phosphate <=> 2-Deoxy-D-ribose 1-phosphate + Guanine | cytosol | 2.4.2.1, 2.4.2.4 | k141_28_23 or k141_42_68 | -
TMDPP: Thymidine phosphorylase | Phosphate + Thymidine <=> 2-Deoxy-D-ribose 1-phosphate + Thymine | cytosol | 2.4.2.2, 2.4.2.4 | k141_42_68 | -
GUAD: Guanine deaminase | Guanine + H2O + H+ => Ammonium + Xanthine | cytosol | 3.5.4.3 | k141_48_21 | -
PUNP7: Purine-nucleoside phosphorylase (Xanthosine) | Phosphate + Xanthosine <=> Alpha-D-Ribose 1-phosphate + Xanthine | cytosol | 2.4.2.-, 2.4.2.1 | k141_28_23 or k141_42_68 | -
PUNP1: Purine-nucleoside phosphorylase (Adenosine) | Adenosine + Phosphate <=> Adenine + Alpha-D-Ribose 1-phosphate | cytosol | 2.4.2.1 | k141_28_23 or k141_42_68 | -
ADPT: Adenine phosphoribosyltransferase | Adenine + 5-Phospho-alpha-D-ribose 1-diphosphate => AMP + Diphosphate | cytosol | 2.4.2.7, 2.4.2.8 | k141_14_52 or k141_1_37 | -
PUNP3: Purine-nucleoside phosphorylase (Guanosine) | Guanosine + Phosphate <=> Guanine + Alpha-D-Ribose 1-phosphate | cytosol | 2.4.2.1, 2.4.2.15 | k141_28_23 or k141_42_68 | -
GUAPRT: Guanine phosphoribosyltransferase | Guanine + 5-Phospho-alpha-D-ribose 1-diphosphate => GMP + Diphosphate | cytosol | 2.4.2.22, 2.4.2.7, 2.4.2.8 | k141_14_52 or k141_1_37 | -
GK1: Guanylate kinase (GMP:ATP) | ATP + GMP <=> ADP + GDP | cytosol | 2.7.4.8 | k141_12_7 or k141_28_161 | -
NTD9: 5'-nucleotidase (GMP) | GMP + H2O => Guanosine + Phosphate | cytosol | 3.1.3.5 | k141_32_199 or k141_37_168 | -
PYNP2r: Pyrimidine-nucleoside phosphorylase (uracil) | Phosphate + Uridine <=> Alpha-D-Ribose 1-phosphate + Uracil | cytosol | 2.4.2.2, 2.4.2.3 | k141_28_23 | -
UPPRT: Uracil phosphoribosyltransferase | 5-Phospho-alpha-D-ribose 1-diphosphate + Uracil => Diphosphate + UMP | cytosol | 2.4.2.9 | k141_17_30 | -
NTD2: 5'-nucleotidase (UMP) | H2O + UMP => Phosphate + Uridine | cytosol | 3.1.3.5 | k141_32_199 or k141_37_168 | -
URIK1: Uridine kinase  ATPUridine | ATP + Uridine => ADP + H+ + UMP | cytosol | 2.7.1.213, 2.7.1.48 | k141_32_198 or k141_39_32 | -
UMPK: UMP kinase | ATP + UMP <=> ADP + UDP | cytosol | 2.7.4.14, 2.7.4.22, 2.7.4.4 | k141_17_43 or k141_32_12 or k141_32_206 or k141_42_57 or (k141_17_43 and k141_32_12) | -
URIK2: Uridine kinase (GTP:Uridine) | GTP + Uridine => GDP + H+ + UMP | cytosol | 2.7.1.48 | k141_32_198 or k141_39_32 | -
XPPT: Xanthine phosphoribosyltransferase | 5-Phospho-alpha-D-ribose 1-diphosphate + Xanthine => Diphosphate + Xanthosine 5'-phosphate | cytosol | 2.4.2.22, 2.4.2.8 | k141_14_52 | -
NTD10: 5'-nucleotidase (XMP) | H2O + Xanthosine 5'-phosphate => Phosphate + Xanthosine | cytosol | 3.1.3.5 | k141_32_199 or k141_37_168 | -
CMPN: CMP nucleosidase | CMP + H2O => Cytosine + Alpha-D-Ribose 5-phosphate | cytosol | 3.2.2.10 | - | -
CSND: Cytosine deaminase | Cytosine + H2O + H+ => Ammonium + Uracil | cytosol | 3.5.4.1 | k141_47_35 | -
CYTK1: Cytidylate kinase (CMP) | ATP + CMP <=> ADP + CDP | cytosol | 2.7.4.14, 2.7.4.25 | k141_17_43 or k141_42_57 | -
NDPK3: Nucleoside-diphosphate kinase (ATP:CDP) | ATP + CDP <=> ADP + CTP | cytosol | 2.7.4.6 | k141_32_206 | -
NTP5: Nucleoside-triphosphatase (CTP) | CTP + H2O => CDP + H+ + Phosphate | cytosol | 3.6.1.15, 3.6.1.5 | k141_64_15 | -
PYK4: Pyruvate kinase(4) | CDP + H+ + Phosphoenolpyruvate => CTP + Pyruvate | cytosol | 2.7.1.40 | k141_14_57 | -
NTPP4: Nucleoside triphosphate pyrophosphorylase (ctp) | CTP + H2O => CMP + H+ + Diphosphate | cytosol | 3.6.1.65, 3.6.1.8, 3.6.1.9 | k141_28_63 or k141_65_18 | -
RNTR3: Ribonucleoside triphosphate reductase  CTP | CTP + Reduced thioredoxin => DCTP + H2O + Oxidized thioredoxin | cytosol | 1.17.4.2 | k141_28_36 or k141_48_72 | -
DCTPD: DCTP deaminase | DCTP + H2O + H+ => DUTP + Ammonium | cytosol | 3.5.4.13 | k141_42_71 | -
DUTPDP: DUTP diphosphatase | DUTP + H2O => DUMP + H+ + Diphosphate | cytosol | 3.6.1.-, 3.6.1.23, 3.6.1.9 | k141_28_63 or k141_37_366 or k141_65_18 | -
NTD1: 5'-nucleotidase (dUMP) | DUMP + H2O => Deoxyuridine + Phosphate | cytosol | 3.1.3.5, 3.1.3.89 | k141_32_199 or k141_37_168 | -
DURIK1: Deoxyuridine kinase (ATP:Deoxyuridine) | ATP + Deoxyuridine => ADP + DUMP + H+ | cytosol | 2.7.1.145, 2.7.1.21 | k141_17_98 | -
TMDS: Thymidylate synthase | DUMP + 5,10-Methylenetetrahydrofolate => 7,8-Dihydrofolate + DTMP | cytosol | 2.1.1.45 | k141_1_134 | -
DTMPK: DTMP kinase | ATP + DTMP <=> ADP + DTDP | cytosol | 2.7.4.12, 2.7.4.13, 2.7.4.9 | k141_12_7 | -
NDPK4: Nucleoside-diphosphate kinase (ATP:dTDP) | ATP + DTDP <=> ADP + DTTP | cytosol | 2.7.4.6 | k141_32_206 | -
NTPP7: Nucleoside triphosphate pyrophosphorylase (dttp) | DTTP + H2O => DTMP + H+ + Diphosphate | cytosol | 3.6.1.19, 3.6.1.9 | k141_28_63 or k141_37_214 or k141_65_18 | -
NTD5: 5'-nucleotidase (dTMP) | DTMP + H2O => Phosphate + Thymidine | cytosol | 3.1.3.35, 3.1.3.5, 3.1.3.89 | k141_32_199 or k141_37_168 | -
TMDK1: Thymidine kinase (ATP:thymidine) | ATP + Thymidine => ADP + DTMP + H+ | cytosol | 2.7.1.145, 2.7.1.21 | k141_12_7 or k141_17_98 | -
URIDK2r: Uridylate kinase (dUMP) | ATP + DUMP <=> ADP + DUDP | cytosol | 2.7.4.13, 2.7.4.4, 2.7.4.9 | k141_12_7 or k141_17_43 or k141_32_12 or k141_32_206 | -
NDPK6: Nucleoside-diphosphate kinase (ATP:dUDP) | ATP + DUDP <=> ADP + DUTP | cytosol | 2.7.4.6 | k141_32_206 | -
NDPK7: Nucleoside-diphosphate kinase (ATP:dCDP) | ATP + DCDP <=> ADP + DCTP | cytosol | 2.7.4.6 | k141_32_206 | -
NTPP3: Nucleoside triphosphate pyrophosphorylase (dctp) | DCTP + H2O => DCMP + H+ + Diphosphate | cytosol | 3.6.1.12, 3.6.1.65, 3.6.1.9 | k141_28_63 or k141_65_18 | -
CYTK2: Cytidylate kinase (dCMP) | ATP + DCMP <=> ADP + DCDP | cytosol | 2.7.4.13, 2.7.4.14, 2.7.4.25 | k141_17_43 | -
NTD3: 5'-nucleotidase (dCMP) | DCMP + H2O => Deoxycytidine + Phosphate | cytosol | 3.1.3.5, 3.1.3.89 | k141_32_199 or k141_37_168 | -
DCYTD: Deoxycytidine deaminase | Deoxycytidine + H2O + H+ => Deoxyuridine + Ammonium | cytosol | 3.5.4.5 | k141_42_71 | -
RNTR3c: Ribonucleoside-triphosphate reductase (CTP) (flavodoxin) | CTP + Flavodoxin (reduced) - obsolete => DCTP + Flavodoxin (oxidized) - obsolete + H2O | cytosol | - | - | -
RNDR3: Ribonucleoside-diphosphate reductase (CDP) | CDP + Reduced thioredoxin => DCDP + H2O + Oxidized thioredoxin | cytosol | 1.17.4.1 | k141_28_36 or k141_32_156 or k141_37_342 or k141_48_72 or (k141_28_36 and k141_32_156) | -
DGUNC: Diguanylate cyclase | 2 GTP => Cyclic diguanosine monophosphate + 2 Diphosphate | cytosol | - | k141_17_67 or k141_37_325 or k141_42_5 | -
GTPH1: GTP diphosphohydrolase | GTP + 2 H2O => GMP + 2 H+ + 2 Phosphate | cytosol | 3.6.1.5 | k141_28_195 | -
GTPHs: GTP amine hydrolysis (spontaneous) | GTP + H2O + H+ => Ammonium + XTP | cytosol | - | none (spontaneous) | -
NTPP11: Nucleoside triphosphate pyrophosphorylase (xtp) | H2O + XTP => H+ + Diphosphate + Xanthosine 5'-phosphate | cytosol | 3.6.1.-, 3.6.1.66 | k141_28_63 or k141_37_366 | -
LDGUNPD: Linear diguanylate phosphodiesterase | 5-Phosphoguanylyl(3->5)guanosine + H2O => 2 GMP + H+ | cytosol | - | - | -
NDPK1: Nucleoside-diphosphate kinase (ATP:GDP) | ATP + GDP <=> ADP + GTP | cytosol | 2.7.4.6 | k141_32_206 | -
NDPK2: Nucleoside-diphosphate kinase (ATP:UDP) | ATP + UDP <=> ADP + UTP | cytosol | 2.7.4.6 | k141_32_206 | -
NTPP8: Nucleoside triphosphate pyrophosphorylase (utp) | H2O + UTP => H+ + Diphosphate + UMP | cytosol | 3.6.1.8, 3.6.1.9 | k141_28_63 or k141_37_214 or k141_37_366 | -
RNTR4: Ribonucleoside triphosphate reductase  UTP | Reduced thioredoxin + UTP => DUTP + H2O + Oxidized thioredoxin | cytosol | 1.17.4.2 | k141_28_36 or k141_48_72 | -
NNATr: Nicotinate-nucleotide adenylyltransferase | ATP + H+ + Nicotinate D-ribonucleotide <=> Deamino-NAD+ + Diphosphate | cytosol | 2.7.7.1, 2.7.7.18 | k141_28_162 | -
NTD2pp: 5'-nucleotidase (UMP) | H2O + UMP => Phosphate + Uridine | periplasm | 3.1.3.5 | k141_43_4 | -
NTD4: 5'-nucleotidase (CMP) | CMP + H2O => Cytidine + Phosphate | cytosol | 3.1.3.5, 3.1.3.91 | k141_32_199 or k141_37_168 | -
CYTDK1: ATP:cytidine 5'-phosphotransferase | ATP + Cytidine => ADP + CMP + H+ | cytosol | 2.7.1.213, 2.7.1.48 | k141_32_198 or k141_39_32 | -
CYTDK2: Cytidine kinase (GTP) | Cytidine + GTP => CMP + GDP + H+ | cytosol | 2.7.1.213, 2.7.1.48 | k141_32_198 or k141_39_32 | -
NTD7: 5'-nucleotidase (AMP) | AMP + H2O => Adenosine + Phosphate | cytosol | 3.1.3.5 | k141_32_199 or k141_37_168 | -
ADA: Adenosine deaminase | Adenosine + H2O + H+ => Inosine + Ammonium | cytosol | 3.5.4.4 | k141_47_35 | -
ADNK1: Adenosine kinase | Adenosine + ATP => ADP + AMP + H+ | cytosol | 2.7.1.20, 2.7.1.74 | k141_1_119 or k141_32_206 | -
NTP3: Nucleoside-triphosphatase (GTP) | GTP + H2O => GDP + H+ + Phosphate | cytosol | 3.6.1.15, 3.6.1.5, 3.6.5.1, 3.6.5.2, 3.6.5.3, 3.6.5.4, 3.6.5.5, 3.6.5.6 | k141_17_29 or k141_22_6 or k141_37_104 or k141_48_161 or k141_64_15 or (k141_1_168 and k141_37_104 and k141_37_366) | -
NTPP2: Nucleoside triphosphate pyrophosphorylase (gtp) | GTP + H2O => GMP + H+ + Diphosphate | cytosol | 3.6.1.-, 3.6.1.8, 3.6.1.9 | k141_28_63 or k141_37_366 | -
NTPP6: Nucleoside triphosphate pyrophosphorylase (atp) | ATP + H2O => AMP + H+ + Diphosphate | cytosol | 3.6.1.8, 3.6.1.9 | k141_28_63 | -
PYK2: Pyruvate kinase(2) | H+ + Phosphoenolpyruvate + UDP => Pyruvate + UTP | cytosol | 2.7.1.40 | k141_14_57 | -
PYK3: Pyruvate kinase(3) | GDP + H+ + Phosphoenolpyruvate => GTP + Pyruvate | cytosol | 2.7.1.40 | k141_14_57 | -
RNDR1: Ribonucleoside-diphosphate reductase (ADP) | ADP + Reduced thioredoxin => DADP + H2O + Oxidized thioredoxin | cytosol | 1.17.4.1 | k141_28_36 or k141_32_156 or k141_37_342 or k141_48_72 or (k141_28_36 and k141_32_156) | -
DADK: Deoxyadenylate kinase | ATP + DAMP <=> ADP + DADP | cytosol | 2.7.4.11, 2.7.4.13, 2.7.4.3 | k141_32_206 | -
NDPK8: Nucleoside-diphosphate kinase (ATP:dADP) | ATP + DADP <=> ADP + DATP | cytosol | 2.7.4.6 | k141_32_206 | -
DATPHs: DATP amine hydrolysis (spontaneous) | DATP + H2O + H+ => DITP(4-) + Ammonium | cytosol | - | none (spontaneous) | -
NTPP10: Nucleoside triphosphate pyrophosphorylase (ditp) | DITP(4-) + H2O => DIMP C10H12N4O7P + H+ + Diphosphate | cytosol | 3.6.1.-, 3.6.1.66 | k141_28_63 or k141_37_366 | -
NTD12: 5'-nucleotidase (dIMP) | DIMP C10H12N4O7P + H2O => Deoxyinosine + Phosphate | cytosol | - | k141_37_168 | -
NTPP5: Nucleoside triphosphate pyrophosphorylase (datp) | DATP + H2O => DAMP + H+ + Diphosphate | cytosol | 3.6.1.19, 3.6.1.9 | k141_28_63 | -
NTD6: 5'-nucleotidase (dAMP) | DAMP + H2O => Deoxyadenosine + Phosphate | cytosol | 3.1.3.5, 3.1.3.89 | k141_32_199 or k141_37_168 | -
DADA: Deoxyadenosine deaminase | Deoxyadenosine + H2O + H+ => Deoxyinosine + Ammonium | cytosol | 3.5.4.4 | k141_47_35 | -
RNDR2: Ribonucleoside-diphosphate reductase (GDP) | GDP + Reduced thioredoxin => DGDP + H2O + Oxidized thioredoxin | cytosol | 1.17.4.1 | k141_28_36 or k141_32_156 or k141_37_342 or k141_48_72 or (k141_28_36 and k141_32_156) | -
DGK1: Deoxyguanylate kinase (dGMP:ATP) | ATP + DGMP <=> ADP + DGDP | cytosol | 2.7.4.12, 2.7.4.13, 2.7.4.8 | k141_12_7 or k141_28_161 | -
NDPK5: Nucleoside-diphosphate kinase (ATP:dGDP) | ATP + DGDP <=> ADP + DGTP | cytosol | 2.7.4.6 | k141_32_206 | -
NTPP1: Nucleoside triphosphate pyrophosphorylase (dgtp) | DGTP + H2O => DGMP + H+ + Diphosphate | cytosol | 3.6.1.-, 3.6.1.19, 3.6.1.9 | k141_28_63 or k141_37_366 | -
NTD8: 5'-nucleotidase (dGMP) | DGMP + H2O => Deoxyguanosine + Phosphate | cytosol | 3.1.3.5, 3.1.3.89 | k141_32_199 or k141_37_168 | -
RNDR4: Ribonucleoside-diphosphate reductase (UDP) | Reduced thioredoxin + UDP => DUDP + H2O + Oxidized thioredoxin | cytosol | 1.17.4.1 | k141_28_36 or k141_32_156 or k141_37_342 or k141_48_72 or (k141_28_36 and k141_32_156) | -
RNTR1: Ribonucleoside triphosphate reductase  ATP | ATP + Reduced thioredoxin => DATP + H2O + Oxidized thioredoxin | cytosol | 1.17.4.2 | k141_28_36 or k141_48_72 | -
RNTR2: Ribonucleoside triphosphate reductase  GTP | GTP + Reduced thioredoxin => DGTP + H2O + Oxidized thioredoxin | cytosol | 1.17.4.2 | k141_28_36 or k141_48_72 | -

Genes: k141_43_4, k141_37_168, k141_47_35, k141_32_206, k141_28_161, k141_1_119, k141_57_16, k141_60_2, k141_14_52, k141_1_37, k141_37_71, k141_32_198, k141_39_32, k141_17_43, k141_42_57, k141_42_71, k141_12_7, k141_17_67, k141_37_325, k141_42_5, k141_17_98, k141_28_23, k141_42_68, k141_28_63, k141_37_366, k141_65_18, k141_28_195, k141_48_21, k141_28_162, k141_32_199, k141_64_15, k141_17_29, k141_22_6, k141_37_104, k141_48_161, k141_1_168, k141_37_214, k141_14_57, k141_28_36, k141_32_156, k141_37_342, k141_48_72, k141_1_134, k141_32_12, k141_17_30